One subsystem of Lactobacillus johnsonii strain UMNLJ113 (Tjmoutinho/Lactobacillus), a genome-scale metabolic model of Lactobacillus johnsonii: 4 reactions and 2 genes.
The model file names no subsystems; reactions are grouped by the subsystem or pathway that their identifiers have in BiGG, VMH, KEGG or MetaCyc, so a group may be only a fragment of its pathway.

1. Palmitoyl-CoA:retinol O-acyltransferase, EC 2.3.1.76
   Palmitoyl-CoA + Retinol ⇌ CoA + Retinol palmitate  (cytosol)
   Genes: 33959_._348_._peg_._900

2. Acyl-CoA:retinol O-acyltransferase, EC 2.3.1.76
   Retinol + Acyl-CoA ⇌ CoA + H+ + Retinyl ester  (cytosol)
   Genes: 33959_._348_._peg_._900

3. Retinol:NAD+ oxidoreductase, EC 1.1.1.1, 1.1.1.105
   NAD + Retinol ⇌ NADH + H+ + Retinal  (cytosol)
   Genes: 33959_._348_._peg_._711

4. Palmitoyl-CoA:retinol O-acyltransferase, EC 2.3.1.76
   Palmitoyl-CoA + 11-cis-Retinol ⇌ CoA + 11-cis-Retinyl palmitate  (cytosol)
   Genes: 33959_._348_._peg_._900

Genes: 33959_._348_._peg_._900, 33959_._348_._peg_._711

Subsystem: Retinol metabolism